One subsystem of AGORA 1.03 Bacillus cereus AH187 (F4810/72), a genome-scale metabolic model of Bacillus cereus AH187 (F4810/72): 9 reactions and 16 genes.

- acetoacetate + ATP + CoA => Acetoacetyl-CoA + AMP + Diphosphate in the cytosol. Acetoacetyl Coenzyme A:Acetate Coa-Transferase (EC 6.2.1.16), encoded by (6666666.58844.peg.3624 or 6666666.58844.peg.248 or 6666666.58844.peg.1248 or 6666666.58844.peg.4810 or 6666666.58844.peg.1446 or 6666666.58844.peg.3827 or 6666666.58844.peg.249) and 6666666.58844.peg.2790.
- 2-Oxobutanoate + CoA => Formate + Propanoyl-CoA in the cytosol. 2-Oxobutanoate formate lyase (EC 2.3.1, 2.3.1.54), encoded by 6666666.58844.peg.809.
- H2O + Oxaloacetate + Propanoyl-CoA => 2-methylcitrate(3-) + CoA + H+ in the cytosol. 2-Methylcitrate Synthase (EC 2.3.3.5), encoded by 6666666.58844.peg.2632.
- 2-methylcitrate(3-) => (Z)-but-2-ene-1,2,3-tricarboxylate + H2O in the cytosol. 2-methylcitrate dehydratase (EC 4.2.1.79), encoded by 6666666.58844.peg.2633.
- (Z)-but-2-ene-1,2,3-tricarboxylate + H2O <=> (2S,3R)-3-hydroxybutane-1,2,3-tricarboxylate in the cytosol. 2-Methylisocitrate Dehydratase (EC 4.2.1.99), encoded by 6666666.58844.peg.3810.
- (2S,3R)-3-hydroxybutane-1,2,3-tricarboxylate <=> pyruvate + Succinate in the cytosol. methylisocitrate lyase (EC 4.1.3.30), encoded by 6666666.58844.peg.2634.
- phosphate + Propanoyl-CoA => CoA + Propanoyl phosphate in the cytosol. Phosphate acetyltransferase (EC 2.3.1.222, 2.3.1.8), encoded by 6666666.58844.peg.5691.
- ADP + Propanoyl phosphate <=> ATP + propionate in the cytosol. Propionate kinase (EC 2.7.2.15), encoded by 6666666.58844.peg.4926.
- ATP + CoA + propionate => ADP + phosphate + Propanoyl-CoA in the cytosol. Acetate Coenzyme A Ligase (ADP-Forming) (EC 6.2.1.13), encoded by 6666666.58844.peg.4951.

Subsystem: Propanoate metabolism